Transport, extracellular in an organism or community that the file does not name
Subsystem of EcuniculiEcunIII-L (maureencarey/paradigm), a genome-scale metabolic model of an organism or community that the file does not name. It holds 54 reactions and 7 genes.
The model file names no subsystems; reactions are grouped by the subsystem or pathway that their identifiers have in BiGG, VMH, KEGG or MetaCyc, so a group may be only a fragment of its pathway.

reaction | equation | compartment | EC | gene rule | PMID
ERGSTt: Ergosterol reversible transport | Ergosterol [extracellular] → Ergosterol [cytoplasm] | several | - | M970_030330-t41_1-p1 | -
ZYMSTt: Zymosterol reversible transport | Zymosterol [extracellular] → Zymosterol [cytoplasm] | several | - | M970_030330-t41_1-p1 | -
CAATPS | ATP [cytoplasm] + 2 Calcium [cytoplasm] + H2O [cytoplasm] → ADP [cytoplasm] + 2 Calcium [extracellular] + H+ [extracellular] + Phosphate [cytoplasm] | several | - | M970_071490-t41_1-p1 | -
PE1801829Z12Zt: Aminophospholipid translocase (pe1801829Z12Z), extracellular | ATP [cytoplasm] + H2O [cytoplasm] + Phosphatidylethanolamine (18:0/18:2(9Z,12Z)) [cytoplasm] → ADP [cytoplasm] + H+ [cytoplasm] + Phosphatidylethanolamine (18:0/18:2(9Z,12Z)) [extracellular] + Phosphate [cytoplasm] | several | - | M970_060870-t41_1-p1 or M970_091450-t41_1-p1 | -
PE18111Z1829Z12Zt: Aminophospholipid translocase (pe18111Z1829Z12Z), extracellular | ATP [cytoplasm] + H2O [cytoplasm] + Phosphatidylethanolamine (18:1(11Z)/18:2(9Z,12Z)) [cytoplasm] → ADP [cytoplasm] + H+ [cytoplasm] + Phosphatidylethanolamine (18:1(11Z)/18:2(9Z,12Z)) [extracellular] + Phosphate [cytoplasm] | several | - | M970_060870-t41_1-p1 or M970_091450-t41_1-p1 | -
PE18111Z1835Z9Z12Zt: Aminophospholipid translocase (pe18111Z1835Z9Z12Z), extracellular | ATP [cytoplasm] + H2O [cytoplasm] + Phosphatidylethanolamine (18:1(11Z)/18:3(5Z,9Z,12Z)) [cytoplasm] → ADP [cytoplasm] + H+ [cytoplasm] + Phosphatidylethanolamine (18:1(11Z)/18:3(5Z,9Z,12Z)) [extracellular] + Phosphate [cytoplasm] | several | - | M970_060870-t41_1-p1 or M970_091450-t41_1-p1 | -
PE1819Z1819Zt: Aminophospholipid translocase (pe1819Z1819Z), extracellular | ATP [cytoplasm] + H2O [cytoplasm] + Phosphatidylethanolamine (18:1(9Z)/18:1(9Z)) [cytoplasm] → ADP [cytoplasm] + H+ [cytoplasm] + Phosphatidylethanolamine (18:1(9Z)/18:1(9Z)) [extracellular] + Phosphate [cytoplasm] | several | - | M970_060870-t41_1-p1 or M970_091450-t41_1-p1 | -
PE1819Z1845Z9Z12Z15Zt: Aminophospholipid translocase (pe1819Z1845Z9Z12Z15Z), extracellular | ATP [cytoplasm] + H2O [cytoplasm] + Phosphatidylethanolamine (18:1(9Z)/18:4(5Z,9Z,12Z,15Z)) [cytoplasm] → ADP [cytoplasm] + H+ [cytoplasm] + Phosphatidylethanolamine (18:1(9Z)/18:4(5Z,9Z,12Z,15Z)) [extracellular] + Phosphate [cytoplasm] | several | - | M970_060870-t41_1-p1 or M970_091450-t41_1-p1 | -
PGP18111Z160t: Aminophospholipid translocase (pgp18111Z160), extracellular | ATP [cytoplasm] + H2O [cytoplasm] + Phosphatidylglycerophosphate (1-(11Z)-octadecenoyl,2-hexadecanoyl, 18:1(11Z)/16:0) [cytoplasm] → ADP [cytoplasm] + H+ [cytoplasm] + Phosphatidylglycerophosphate (1-(11Z)-octadecenoyl,2-hexadecanoyl, 18:1(11Z)/16:0) [extracellular] + Phosphate [cytoplasm] | several | - | M970_060870-t41_1-p1 or M970_091450-t41_1-p1 | -
FECOSTt: Fecosterol reversible transport | Fecosterol [extracellular] → Fecosterol [cytoplasm] | several | - | M970_030330-t41_1-p1 | -
PEPDt3: Peptide transport in via proton symport | H+ [extracellular] + Peptide [extracellular] → H+ [cytoplasm] + Peptide [cytoplasm] | several | - | M970_111040-t41_1-p1 | -
PAIL1819Z160t: Aminophospholipid translocase (pail1819Z160), extracellular | ATP [cytoplasm] + H2O [cytoplasm] + 1-Phosphatidyl-D-myo-inositol (1-(9Z)-octadecenoyl,2-hexadecanoyl, 18:1(9Z)/16:0) [cytoplasm] → ADP [cytoplasm] + H+ [cytoplasm] + 1-Phosphatidyl-D-myo-inositol (1-(9Z)-octadecenoyl,2-hexadecanoyl, 18:1(9Z)/16:0) [extracellular] + Phosphate [cytoplasm] | several | - | M970_060870-t41_1-p1 or M970_091450-t41_1-p1 | -
PE1801819Zt: Aminophospholipid translocase (pe1801819Z), extracellular | ATP [cytoplasm] + H2O [cytoplasm] + Phosphatidylethanolamine (18:0/18:1(9Z)) [cytoplasm] → ADP [cytoplasm] + H+ [cytoplasm] + Phosphatidylethanolamine (18:0/18:1(9Z)) [extracellular] + Phosphate [cytoplasm] | several | - | M970_060870-t41_1-p1 or M970_091450-t41_1-p1 | -
PE1819Z1829Z12Zt: Aminophospholipid translocase (pe1819Z1829Z12Z), extracellular | ATP [cytoplasm] + H2O [cytoplasm] + Phosphatidylethanolamine (18:1(9Z)/18:2(9Z,12Z)) [cytoplasm] → ADP [cytoplasm] + H+ [cytoplasm] + Phosphatidylethanolamine (18:1(9Z)/18:2(9Z,12Z)) [extracellular] + Phosphate [cytoplasm] | several | - | M970_060870-t41_1-p1 or M970_091450-t41_1-p1 | -
PG18111Z160t: Aminophospholipid translocase (pg18111Z160), extracellular | ATP [cytoplasm] + H2O [cytoplasm] + Phosphatidylglycerol (1-(11Z)-octadecenoyl,2-hexadecanoyl, 18:1(11Z)/16:0) [cytoplasm] → ADP [cytoplasm] + H+ [cytoplasm] + Phosphatidylglycerol (1-(11Z)-octadecenoyl,2-hexadecanoyl, 18:1(11Z)/16:0) [extracellular] + Phosphate [cytoplasm] | several | - | M970_060870-t41_1-p1 or M970_091450-t41_1-p1 | -
PG1819Z160t: Aminophospholipid translocase (pg1819Z160), extracellular | ATP [cytoplasm] + H2O [cytoplasm] + Phosphatidylglycerol (1-(9Z)-octadecenoyl,2-hexadecanoyl, 18:1(9Z)/16:0) [cytoplasm] → ADP [cytoplasm] + H+ [cytoplasm] + Phosphatidylglycerol (1-(9Z)-octadecenoyl,2-hexadecanoyl, 18:1(9Z)/16:0) [extracellular] + Phosphate [cytoplasm] | several | - | M970_060870-t41_1-p1 or M970_091450-t41_1-p1 | -
PGP1819Z160t: Aminophospholipid translocase (pgp1819Z160), extracellular | ATP [cytoplasm] + H2O [cytoplasm] + Phosphatidylglycerophosphate (1-(9Z)-octadecenoyl,2-hexadecanoyl, 18:1(9Z)/16:0) [cytoplasm] → ADP [cytoplasm] + H+ [cytoplasm] + Phosphatidylglycerophosphate (1-(9Z)-octadecenoyl,2-hexadecanoyl, 18:1(9Z)/16:0) [extracellular] + Phosphate [cytoplasm] | several | - | M970_060870-t41_1-p1 or M970_091450-t41_1-p1 | -
EPISTt: Episterol reversible transport | Episterol [extracellular] → Episterol [cytoplasm] | several | - | M970_030330-t41_1-p1 | -
NAt3_1: Sodium proton antiporter  HNA is 11 | H+ [extracellular] + Sodium [cytoplasm] → H+ [cytoplasm] + Sodium [extracellular] | several | - | M970_041460-t41_1-p1 | -
FE2GTPabc: Ferrous iron uptake (GTP-dependent), plasma membrane | Fe2+ [extracellular] + GTP [cytoplasm] + H2O [cytoplasm] → Fe2+ [cytoplasm] + GDP [cytoplasm] + H+ [cytoplasm] + Phosphate [cytoplasm] | several | - | M970_080210-t41_1-p1 | -
PE1801835Z9Z12Zt: Aminophospholipid translocase (pe1801835Z9Z12Z), extracellular | ATP [cytoplasm] + H2O [cytoplasm] + Phosphatidylethanolamine (18:0/18:3(5Z,9Z,12Z)) [cytoplasm] → ADP [cytoplasm] + H+ [cytoplasm] + Phosphatidylethanolamine (18:0/18:3(5Z,9Z,12Z)) [extracellular] + Phosphate [cytoplasm] | several | - | M970_060870-t41_1-p1 or M970_091450-t41_1-p1 | -
PE1801845Z9Z12Z15Zt: Aminophospholipid translocase (pe1801845Z9Z12Z15Z), extracellular | ATP [cytoplasm] + H2O [cytoplasm] + Phosphatidylethanolamine (18:0/18:4(5Z,9Z,12Z,15Z)) [cytoplasm] → ADP [cytoplasm] + H+ [cytoplasm] + Phosphatidylethanolamine (18:0/18:4(5Z,9Z,12Z,15Z)) [extracellular] + Phosphate [cytoplasm] | several | - | M970_060870-t41_1-p1 or M970_091450-t41_1-p1 | -
PE18111Z1819Zt: Aminophospholipid translocase (pe18111Z1819Z), extracellular | ATP [cytoplasm] + H2O [cytoplasm] + Phosphatidylethanolamine (18:1(11Z)/18:1(9Z)) [cytoplasm] → ADP [cytoplasm] + H+ [cytoplasm] + Phosphatidylethanolamine (18:1(11Z)/18:1(9Z)) [extracellular] + Phosphate [cytoplasm] | several | - | M970_060870-t41_1-p1 or M970_091450-t41_1-p1 | -
PE18111Z1845Z9Z12Z15Zt: Aminophospholipid translocase (pe18111Z1845Z9Z12Z15Z), extracellular | ATP [cytoplasm] + H2O [cytoplasm] + Phosphatidylethanolamine (18:1(11Z)/18:4(5Z,9Z,12Z,15Z)) [cytoplasm] → ADP [cytoplasm] + H+ [cytoplasm] + Phosphatidylethanolamine (18:1(11Z)/18:4(5Z,9Z,12Z,15Z)) [extracellular] + Phosphate [cytoplasm] | several | - | M970_060870-t41_1-p1 or M970_091450-t41_1-p1 | -
PE1829Z12Z1835Z9Z12Zt: Aminophospholipid translocase (pe1829Z12Z1835Z9Z12Z), extracellular | ATP [cytoplasm] + H2O [cytoplasm] + Phosphatidylethanolamine (18:2(9Z,12Z)/18:3(5Z,9Z,12Z)) [cytoplasm] → ADP [cytoplasm] + H+ [cytoplasm] + Phosphatidylethanolamine (18:2(9Z,12Z)/18:3(5Z,9Z,12Z)) [extracellular] + Phosphate [cytoplasm] | several | - | M970_060870-t41_1-p1 or M970_091450-t41_1-p1 | -
LANOSTt: Lanosterol reversible transport | Lanosterol [extracellular] → Lanosterol [cytoplasm] | several | - | M970_030330-t41_1-p1 | -
PAIL18111Z160t: Aminophospholipid translocase (pail18111Z160), extracellular | ATP [cytoplasm] + H2O [cytoplasm] + 1-Phosphatidyl-D-myo-inositol (1-(11Z)-octadecenoyl,2-hexadecanoyl, 18:1(11Z)/16:0) [cytoplasm] → ADP [cytoplasm] + H+ [cytoplasm] + 1-Phosphatidyl-D-myo-inositol (1-(11Z)-octadecenoyl,2-hexadecanoyl, 18:1(11Z)/16:0) [extracellular] + Phosphate [cytoplasm] | several | - | M970_060870-t41_1-p1 or M970_091450-t41_1-p1 | -
PE1819Z1835Z9Z12Zt: Aminophospholipid translocase (pe1819Z1835Z9Z12Z), extracellular | ATP [cytoplasm] + H2O [cytoplasm] + Phosphatidylethanolamine (18:1(9Z)/18:3(5Z,9Z,12Z)) [cytoplasm] → ADP [cytoplasm] + H+ [cytoplasm] + Phosphatidylethanolamine (18:1(9Z)/18:3(5Z,9Z,12Z)) [extracellular] + Phosphate [cytoplasm] | several | - | M970_060870-t41_1-p1 or M970_091450-t41_1-p1 | -
H2Ot: H2O transport via diffusion | H2O [extracellular] → H2O [cytoplasm] | several | - | - | -
ASPt2_3: L-asparate transport via proton symport (3 H) | L-Aspartate [extracellular] + 3 H+ [extracellular] → L-Aspartate [cytoplasm] + 3 H+ [cytoplasm] | several | - | - | -
PHEMEABCte: Heme Transport by ABCg2 | ATP [cytoplasm] + H2O [cytoplasm] + Protoheme C34H30FeN4O4 [cytoplasm] → ADP [cytoplasm] + H+ [cytoplasm] + Protoheme C34H30FeN4O4 [extracellular] + Phosphate [cytoplasm] | several | - | - | -
CAATPS_1: Ca ATPase | ATP [cytoplasm] + Calcium [cytoplasm] + H2O [cytoplasm] → ADP [cytoplasm] + Calcium [extracellular] + H+ [extracellular] + Phosphate [cytoplasm] | several | - | - | -
ATPS: ATPase  cytosolic | ATP [cytoplasm] + H2O [cytoplasm] → ADP [cytoplasm] + H+ [extracellular] + Phosphate [cytoplasm] | several | 3.6.3.29, 3.6.3.7, 3.6.3.27, 3.6.3.50, 3.6.3.23, 3.6.3.12, 3.6.3.15, 3.6.4.4, 3.6.3.2, 3.6.3.18, 3.6.3.21, 3.6.3.36, 3.6.3.6, 3.6.4.12, 3.6.3.42, 3.6.3.17, 3.6.4.9, 3.6.4.3, 3.6.3.54, 3.6.3.35, 3.6.3.24, 3.6.4.8, 3.6.3.26, 3.6.4.10, 3.6.3.49, 3.6.1.15, 3.6.3.20, 3.6.3.25, 3.6.3.32, 3.6.3.43, 3.6.3.5, 3.6.3.30, 3.6.1.5, 3.6.3.22, 3.6.3.11, 3.6.3.46, 3.6.1.3, 3.6.3.41, 3.6.3.47, 3.6.1.8, 3.6.3.16, 3.6.3.53, 3.6.3.1, 3.6.4.5, 3.6.3.37, 3.6.3.34, 3.6.3.48, 3.6.3.44, 3.6.4.2, 3.6.3.4, 3.6.4.1, 3.6.3.28, 3.6.3.3, 3.6.3.51, 3.6.3.19, 3.6.4.13, 3.6.3.33, 3.6.3.39, 3.6.4.11, 3.6.3.14, 3.6.4.7, 3.6.3.9, 3.6.3.40, 3.6.4.6, 3.6.3.52, 3.6.3.10, 3.6.3.31, 3.6.3.8, 3.6.3.38 | - | -
r1530: ATP-binding Cassette (ABC) TCDB:3.A.1.208.15 | ATP [cytoplasm] + Reduced glutathione [cytoplasm] + H2O [cytoplasm] → ADP [cytoplasm] + Reduced glutathione [extracellular] + H+ [cytoplasm] + Phosphate [cytoplasm] | several | - | - | -
r2073_1: Zinc (Zn2+)-Iron (Fe2+) Permease (Zip), Tcdb:2.A.55.2.3 | H+ [extracellular] + Zinc [extracellular] → H+ [cytoplasm] + Zinc [cytoplasm] | several | - | - | -
r1162: Active transport | ATP [cytoplasm] + H2O [cytoplasm] + Sulfate [cytoplasm] → ADP [cytoplasm] + H+ [cytoplasm] + Phosphate [cytoplasm] + Sulfate [extracellular] | several | - | - | -
ASPt2_2: Aspartate transport via proton symport (2 H) | L-Aspartate [extracellular] + 2 H+ [extracellular] → L-Aspartate [cytoplasm] + 2 H+ [cytoplasm] | several | - | - | -
GTHOXti: Oxidized glutathione irreversible uniport | Oxidized glutathione [extracellular] → Oxidized glutathione [cytoplasm] | several | - | - | -
ARGSERSERt: Transport of ArgSerSer, Extracellular | Arginyl-Seryl-Serine [extracellular] + H+ [extracellular] → Arginyl-Seryl-Serine [cytoplasm] + H+ [cytoplasm] | several | - | - | -
H2O2t: Hydrogen peroxide transport via diffusion | Hydrogen peroxide [extracellular] ⇌ Hydrogen peroxide [cytoplasm] | several | - | - | -
ILEARGILEt: Transport of IleArgIle, Extracellular | H+ [extracellular] + Isoleucyl-Arginyl-Isoleucine [extracellular] → H+ [cytoplasm] + Isoleucyl-Arginyl-Isoleucine [cytoplasm] | several | - | - | -
LEULEUTRPt: Transport of LeuLeuTrp, Extracellular | H+ [extracellular] + Leucyl-Leucyl-Tryptophan [extracellular] → H+ [cytoplasm] + Leucyl-Leucyl-Tryptophan [cytoplasm] | several | - | - | -
GLNTYRLEUt: Transport of GlntyrLeu, Extracellular | Glutaminyl-Tyrosyl-Leucine [extracellular] + H+ [extracellular] → Glutaminyl-Tyrosyl-Leucine [cytoplasm] + H+ [cytoplasm] | several | - | - | -
SO3ti: Sulfite transport  efflux  cytosol to extracellular | Sulfite [cytoplasm] → Sulfite [extracellular] | several | - | - | -
CITt2r: Citrate reversible transport via symport | Citrate [extracellular] + H+ [extracellular] ⇌ Citrate [cytoplasm] + H+ [cytoplasm] | several | - | - | -
FOLt2_1: Folate Transport via Anion Antiport | Folate [extracellular] + H2O [cytoplasm] → Folate [cytoplasm] + H2O [extracellular] | several | - | - | -
VALLEUPHEt: Transport of ValLeuPhe, Extracellular | H+ [extracellular] + Valyl-Leucyl-Phenylalanine [extracellular] → H+ [cytoplasm] + Valyl-Leucyl-Phenylalanine [cytoplasm] | several | - | - | -
ASNTYRTHRt: Transport of AsntyrThr, Extracellular | Asparaginyl-Tyrosyl-Threonine [extracellular] + H+ [extracellular] → Asparaginyl-Tyrosyl-Threonine [cytoplasm] + H+ [cytoplasm] | several | - | - | -
GLUVESSEC: L-glutamate secretion via secretory vesicle (ATP driven) | ATP [cytoplasm] + L-Glutamate [cytoplasm] + H2O [cytoplasm] → ADP [cytoplasm] + L-Glutamate [extracellular] + H+ [cytoplasm] + Phosphate [cytoplasm] | several | 3.6.3.21 | - | -
OCTAt: Octanoate transport via diffusion | Octanoate (n-C8:0) [extracellular] ⇌ Octanoate (n-C8:0) [cytoplasm] | several | - | - | -
CYSLEUTHRt: Transport of CysLeuThr, Extracellular | Cystyl-Leucyl-Threonine [extracellular] + H+ [extracellular] → Cystyl-Leucyl-Threonine [cytoplasm] + H+ [cytoplasm] | several | - | - | -
ADPRIBt: ADPribose transport | ADPribose [extracellular] → ADPribose [cytoplasm] | several | - | - | -
VALSERARGt: Transport of ValSerArg, Extracellular | H+ [extracellular] + Valyl-Seryl-Arginine [extracellular] → H+ [cytoplasm] + Valyl-Seryl-Arginine [cytoplasm] | several | - | - | -
HISyLATthc: Transport of Histidine by y+LAT1 or y+LAT2 with co-transporter of h in small intestine and kidney | L-Arginine [cytoplasm] + H+ [extracellular] + L-Histidine [extracellular] → L-Arginine [extracellular] + H+ [cytoplasm] + L-Histidine [cytoplasm] | several | - | - | -

Genes: M970_030330-t41_1-p1, M970_071490-t41_1-p1, M970_060870-t41_1-p1, M970_091450-t41_1-p1, M970_111040-t41_1-p1, M970_041460-t41_1-p1, M970_080210-t41_1-p1